Pathway: Tryptophan metabolism - Promicromonospora sp. MS192
KEGG pathway proz00380
Organism: Promicromonospora sp. MS192 (Prokaryotes > Bacteria > Actinomycetota > Promicromonospora)
Projected from a reference pathway through KEGG orthologs, so not all of it need apply to this organism.
Only part of this genome's gene assignments is listed here.
Class: Metabolism > Amino acid metabolism

[Reactions]
  L-Tryptophan => L-Formylkynurenine. L-Tryptophan + Oxygen <=> L-Formylkynurenine (R00678, EC 1.13.11.11). Catalysed by tryptophan 2,3-dioxygenase: kynA (ACO229_25150).
  2-Oxoadipate => Glutaryl-CoA. 2-Oxoadipate + CoA + NAD+ <=> Glutaryl-CoA + CO2 + NADH + H+ (R01933, EC 1.2.1.-). Catalysed by dihydrolipoyl dehydrogenase: lpdA (ACO229_00445), lpdA (ACO229_03345).
